Fatty acid biosynthesis in an organism or community that the file does not name
Subsystem of bin71.mdl (vicru93/Community-scale-metabolic-modelling-in-AD), a genome-scale metabolic model of an organism or community that the file does not name. It holds 33 reactions and 23 genes.
The model file names no subsystems; reactions are grouped by the subsystem or pathway that their identifiers have in BiGG, VMH, KEGG or MetaCyc, so a group may be only a fragment of its pathway.

reaction | equation | compartment | EC | gene rule | PMID
rxn05334_c0: (3R)-3-Hydroxybutanoyl-[acyl-carrier-protein] hydro-lyase | (R)-3-Hydroxyoctanoyl-[acyl-carrier protein] <=> H2O + (2E)-Octenoyl-[acp] | cytosol | 4.2.1.58, 2.3.1.85, 4.2.1.59, 2.3.1.86, 4.2.1.61 | bin71_SPAdes_re-assembly_contigs.fa_assembly.RAST.CDS.2389 and bin71_SPAdes_re-assembly_contigs.fa_assembly.RAST.CDS.2389_mRNA | -
rxn05325_c0: Octanoyl-[acyl-carrier protein]:malonyl-CoA C-acyltransferase(decarboxylating, oxoacyl- and enoyl-reducing) | NADH + H+ + (2E)-Octenoyl-[acp] => NAD + Octanoyl-ACP | cytosol | 1.3.1.9, 2.3.1.86 | bin71_SPAdes_re-assembly_contigs.fa_assembly.RAST.CDS.525 | -
rxn08438_c0: fatty-acyl-ACP hydrolase | H2O + Octanoyl-ACP => H+ + octanoate + ACP | cytosol | 3.1.2.-, 3.1.2.14 | bin71_SPAdes_re-assembly_contigs.fa_assembly.RAST.CDS.1015 and bin71_SPAdes_re-assembly_contigs.fa_assembly.RAST.CDS.1015_mRNA | -
rxn05458_c0: [Acyl-carrier-protein] acetyltransferase | CoA + H+ + hexadecanoyl-acp <=> Palmitoyl-CoA + ACP | cytosol | - | bin71_SPAdes_re-assembly_contigs.fa_assembly.RAST.CDS.526 and bin71_SPAdes_re-assembly_contigs.fa_assembly.RAST.CDS.526_mRNA | -
rxn05465_c0: Malonyl-CoA:[acyl-carrier-protein] S-malonyltransferase | H+ + Malonyl-CoA + ACP <=> CoA + Malonyl-acyl-carrierprotein- | cytosol | 2.3.1.39, 2.3.1.86, 2.3.1.85 | bin71_SPAdes_re-assembly_contigs.fa_assembly.RAST.CDS.526 and bin71_SPAdes_re-assembly_contigs.fa_assembly.RAST.CDS.526_mRNA | -
rxn05346_c0: butyryl-[acyl-carrier protein]:malonyl-[acyl-carrier-protein] C-acyltransferase (decarboxylating) | Butyryl-ACP + Malonyl-acyl-carrierprotein- => CO2 + 3-Oxohexanoyl-[acp] + ACP | cytosol | 2.3.1.180, 2.3.1.85, 2.3.1.41, 2.3.1.86, 2.3.1.179 | (bin71_SPAdes_re-assembly_contigs.fa_assembly.RAST.CDS.523_mRNA and bin71_SPAdes_re-assembly_contigs.fa_assembly.RAST.CDS.523) or (bin71_SPAdes_re-assembly_contigs.fa_assembly.RAST.CDS.528_mRNA and bin71_SPAdes_re-assembly_contigs.fa_assembly.RAST.CDS.528) | -
rxn05350_c0: hexanoyl-[acyl-carrier protein]:malonyl-[acyl-carrier-protein] C-acyltransferase (decarboxylating) | H+ + Hexanoyl-ACP + Malonyl-acyl-carrierprotein- => CO2 + 3-oxooctanoyl-acp + ACP | cytosol | 2.3.1.180, 2.3.1.85, 2.3.1.41, 2.3.1.86, 2.3.1.179 | (bin71_SPAdes_re-assembly_contigs.fa_assembly.RAST.CDS.523_mRNA and bin71_SPAdes_re-assembly_contigs.fa_assembly.RAST.CDS.523) or (bin71_SPAdes_re-assembly_contigs.fa_assembly.RAST.CDS.528_mRNA and bin71_SPAdes_re-assembly_contigs.fa_assembly.RAST.CDS.528) | -
rxn08766_c0: FabH | Acetyl-CoA + Malonyl-acyl-carrierprotein- => CoA + CO2 + Acetoacetyl-ACP | cytosol | 2.3.1.180 | bin71_SPAdes_re-assembly_contigs.fa_assembly.RAST.CDS.523 | -
rxn05348_c0: Decanoyl-[acyl-carrier protein]:malonyl-[acyl-carrier-protein] C-acyltransferase (decarboxylating) | Decanoyl-ACP + Malonyl-acyl-carrierprotein- => CO2 + 3-oxododecanoyl-acp + ACP | cytosol | 2.3.1.180, 2.3.1.85, 2.3.1.41, 2.3.1.86, 2.3.1.179 | (bin71_SPAdes_re-assembly_contigs.fa_assembly.RAST.CDS.523_mRNA and bin71_SPAdes_re-assembly_contigs.fa_assembly.RAST.CDS.523) or (bin71_SPAdes_re-assembly_contigs.fa_assembly.RAST.CDS.528_mRNA and bin71_SPAdes_re-assembly_contigs.fa_assembly.RAST.CDS.528) | -
rxn05340_c0: (3R)-3-Hydroxydodecanoyl-[acyl-carrier-protein]:NADP+ oxidoreductase | NADPH + 3-oxododecanoyl-acp => NADP + D-3-Hydroxydodecanoyl-[acp] | cytosol | 2.3.1.86, 2.3.1.85, 1.1.1.100 | - | -
rxn05331_c0: (3R)-3-Hydroxybutanoyl-[acyl-carrier-protein] hydro-lyase | D-3-Hydroxydodecanoyl-[acp] <=> H2O + (2E)-Dodecenoyl-[acp] | cytosol | 4.2.1.58, 2.3.1.85, 4.2.1.59, 4.2.1.60, 2.3.1.86, 4.2.1.61 | bin71_SPAdes_re-assembly_contigs.fa_assembly.RAST.CDS.2389 and bin71_SPAdes_re-assembly_contigs.fa_assembly.RAST.CDS.2389_mRNA | -
rxn05324_c0: Dodecanoyl-[acyl-carrier protein]:malonyl-CoA C-acyltransferase(decarboxylating, oxoacyl- and enoyl-reducing) | NADH + 2 H+ + (2E)-Dodecenoyl-[acp] => NAD + Dodecanoyl-ACP | cytosol | 1.3.1.9, 2.3.1.86 | bin71_SPAdes_re-assembly_contigs.fa_assembly.RAST.CDS.525 | -
rxn05345_c0: dodecanoyl-[acyl-carrier-protein]:malonyl-[acyl-carrier-protein] C-acyltransferase (decarboxylating) | Dodecanoyl-ACP + Malonyl-acyl-carrierprotein- => CO2 + 3-oxotetradecanoyl-acp + ACP | cytosol | 2.3.1.180, 2.3.1.85, 2.3.1.41, 2.3.1.86, 2.3.1.179 | (bin71_SPAdes_re-assembly_contigs.fa_assembly.RAST.CDS.523_mRNA and bin71_SPAdes_re-assembly_contigs.fa_assembly.RAST.CDS.523) or (bin71_SPAdes_re-assembly_contigs.fa_assembly.RAST.CDS.528_mRNA and bin71_SPAdes_re-assembly_contigs.fa_assembly.RAST.CDS.528) | -
rxn06556_c0: Dodecanoyl-[acyl-carrier-protein] hydrolase | H2O + Dodecanoyl-ACP => H+ + ddca + ACP | cytosol | 3.1.2.21, 3.1.2.14 | bin71_SPAdes_re-assembly_contigs.fa_assembly.RAST.CDS.1015 and bin71_SPAdes_re-assembly_contigs.fa_assembly.RAST.CDS.1015_mRNA | -
rxn05347_c0: Acyl-[acyl-carrier-protein]:malonyl-[acyl-carrier-protein] C-acyltransferase (decarboxylating) | Malonyl-acyl-carrierprotein- + Acetyl-ACP => CO2 + Acetoacetyl-ACP + ACP | cytosol | 2.3.1.180, 2.3.1.85, 2.3.1.41, 2.3.1.86, 2.3.1.179 | (bin71_SPAdes_re-assembly_contigs.fa_assembly.RAST.CDS.523_mRNA and bin71_SPAdes_re-assembly_contigs.fa_assembly.RAST.CDS.523) or (bin71_SPAdes_re-assembly_contigs.fa_assembly.RAST.CDS.528_mRNA and bin71_SPAdes_re-assembly_contigs.fa_assembly.RAST.CDS.528) | -
rxn05344_c0: Tetradecanoyl-[acyl-carrier protein]:malonyl-[acyl-carrier-protein] C-acyltransferase (decarboxylating) | Myristoyl-ACP + Malonyl-acyl-carrierprotein- => CO2 + 3-oxohexadecanoyl-acp + ACP | cytosol | 2.3.1.180, 2.3.1.85, 2.3.1.41, 2.3.1.86, 2.3.1.179 | (bin71_SPAdes_re-assembly_contigs.fa_assembly.RAST.CDS.523_mRNA and bin71_SPAdes_re-assembly_contigs.fa_assembly.RAST.CDS.523) or (bin71_SPAdes_re-assembly_contigs.fa_assembly.RAST.CDS.528_mRNA and bin71_SPAdes_re-assembly_contigs.fa_assembly.RAST.CDS.528) | -
rxn05343_c0: Octanoyl-[acyl-carrier protein]:malonyl-[acyl-carrier-protein] C-acyltransferase (decarboxylating) | Octanoyl-ACP + Malonyl-acyl-carrierprotein- => CO2 + 3-oxodecanoyl-acp + ACP | cytosol | 2.3.1.180, 2.3.1.85, 2.3.1.41, 2.3.1.86, 2.3.1.179 | (bin71_SPAdes_re-assembly_contigs.fa_assembly.RAST.CDS.523_mRNA and bin71_SPAdes_re-assembly_contigs.fa_assembly.RAST.CDS.523) or (bin71_SPAdes_re-assembly_contigs.fa_assembly.RAST.CDS.528_mRNA and bin71_SPAdes_re-assembly_contigs.fa_assembly.RAST.CDS.528) | -
rxn05338_c0: (3R)-3-Hydroxydecanoyl-[acyl-carrier-protein]:NADP+ oxidoreductase | NADPH + H+ + 3-oxodecanoyl-acp => NADP + (R)-3-Hydroxydecanoyl-[acyl-carrier protein] | cytosol | 2.3.1.86, 2.3.1.85, 1.1.1.100 | - | -
rxn05333_c0: (3R)-3-Hydroxybutanoyl-[acyl-carrier-protein] hydro-lyase | (R)-3-Hydroxydecanoyl-[acyl-carrier protein] <=> H2O + H+ + (2E)-Decenoyl-[acp] | cytosol | 4.2.1.58, 2.3.1.85, 4.2.1.60, 2.3.1.86, 4.2.1.61 | bin71_SPAdes_re-assembly_contigs.fa_assembly.RAST.CDS.2389 and bin71_SPAdes_re-assembly_contigs.fa_assembly.RAST.CDS.2389_mRNA | -
rxn05327_c0: Decanoyl-[acyl-carrier protein]:malonyl-CoA C-acyltransferase(decarboxylating, oxoacyl- and enoyl-reducing) | NADH + 2 H+ + (2E)-Decenoyl-[acp] => NAD + Decanoyl-ACP | cytosol | 1.3.1.9, 2.3.1.86 | bin71_SPAdes_re-assembly_contigs.fa_assembly.RAST.CDS.525 | -
rxn08433_c0: fatty-acyl-ACP hydrolase | H2O + Decanoyl-ACP => H+ + Decanoate + ACP | cytosol | 3.1.2.-, 3.1.2.14 | bin71_SPAdes_re-assembly_contigs.fa_assembly.RAST.CDS.1015 and bin71_SPAdes_re-assembly_contigs.fa_assembly.RAST.CDS.1015_mRNA | -
rxn06672_c0: biotin-carboxyl-carrier-protein:carbon-dioxide ligase (ADP-forming) | ATP + H2CO3 + Holo-[carboxylase] => ADP + Phosphate + H+ + Carboxybiotin-carboxyl-carrier protein | cytosol | 6.3.4.14 | bin71_SPAdes_re-assembly_contigs.fa_assembly.RAST.CDS.2388 and bin71_SPAdes_re-assembly_contigs.fa_assembly.RAST.CDS.860 and bin71_SPAdes_re-assembly_contigs.fa_assembly.RAST.CDS.2388_mRNA and bin71_SPAdes_re-assembly_contigs.fa_assembly.RAST.CDS.1109 and bin71_SPAdes_re-assembly_contigs.fa_assembly.RAST.CDS.860_mRNA | -
rxn05329_c0: (3R)-3-Hydroxybutanoyl-[acyl-carrier-protein] hydro-lyase | (R)-3-Hydroxybutanoyl-[acyl-carrier protein] <=> H2O + But-2-enoyl-[acyl-carrier protein] | cytosol | 4.2.1.58 | bin71_SPAdes_re-assembly_contigs.fa_assembly.RAST.CDS.2389 and bin71_SPAdes_re-assembly_contigs.fa_assembly.RAST.CDS.2389_mRNA | -
rxn05322_c0: Butyryl-[acyl-carrier protein]:malonyl-CoA C-acyltransferase(decarboxylating, oxoacyl- and enoyl-reducing) | NADH + 2 H+ + But-2-enoyl-[acyl-carrier protein] => NAD + Butyryl-ACP | cytosol | 1.3.1.9, 2.3.1.86 | bin71_SPAdes_re-assembly_contigs.fa_assembly.RAST.CDS.525 | -
rxn05335_c0: (3R)-3-Hydroxypalmitoyl-[acyl-carrier-protein] hydro-lyase | HMA <=> H2O + (2E)-Tetradecenoyl-[acp] | cytosol | 4.2.1.61, 2.3.1.86, 2.3.1.85, 4.2.1.59 | bin71_SPAdes_re-assembly_contigs.fa_assembly.RAST.CDS.2389 and bin71_SPAdes_re-assembly_contigs.fa_assembly.RAST.CDS.2389_mRNA | -
rxn05323_c0: Tetradecanoyl-[acyl-carrier protein]:malonyl-CoA C-acyltransferase(decarboxylating, oxoacyl- and enoyl-reducing) | NADH + 2 H+ + (2E)-Tetradecenoyl-[acp] => NAD + Myristoyl-ACP | cytosol | 1.3.1.9, 2.3.1.86 | bin71_SPAdes_re-assembly_contigs.fa_assembly.RAST.CDS.525 | -
rxn05330_c0: (3R)-3-Hydroxybutanoyl-[acyl-carrier-protein] hydro-lyase | D-3-Hydroxyhexanoyl-[acp] <=> H2O + (2E)-Hexenoyl-[acp] | cytosol | 2.3.1.86, 4.2.1.58, 2.3.1.85, 4.2.1.59 | bin71_SPAdes_re-assembly_contigs.fa_assembly.RAST.CDS.2389 and bin71_SPAdes_re-assembly_contigs.fa_assembly.RAST.CDS.2389_mRNA | -
rxn05326_c0: Hexanoyl-[acyl-carrier protein]:malonyl-CoA C-acyltransferase(decarboxylating, oxoacyl- and enoyl-reducing) | NADH + H+ + (2E)-Hexenoyl-[acp] => NAD + Hexanoyl-ACP | cytosol | 1.3.1.9, 2.3.1.86 | bin71_SPAdes_re-assembly_contigs.fa_assembly.RAST.CDS.525 | -
rxn00533_c0: Acetyl-CoA:carbon-dioxide ligase (ADP-forming) | ATP + Acetyl-CoA + H2CO3 => ADP + Phosphate + H+ + Malonyl-CoA | cytosol | 6.4.1.2 | (bin71_SPAdes_re-assembly_contigs.fa_assembly.RAST.CDS.858 and bin71_SPAdes_re-assembly_contigs.fa_assembly.RAST.CDS.126 and bin71_SPAdes_re-assembly_contigs.fa_assembly.RAST.CDS.858_mRNA) or (bin71_SPAdes_re-assembly_contigs.fa_assembly.RAST.CDS.859_mRNA and bin71_SPAdes_re-assembly_contigs.fa_assembly.RAST.CDS.859 and bin71_SPAdes_re-assembly_contigs.fa_assembly.RAST.CDS.126) | -
rxn05332_c0: (3R)-3-Hydroxypalmitoyl-[acyl-carrier-protein] hydro-lyase | R-3-hydroxypalmitoyl-acyl-carrierprotein- <=> H2O + (2E)-Hexadecenoyl-[acp] | cytosol | 4.2.1.61, 2.3.1.86, 2.3.1.85 | bin71_SPAdes_re-assembly_contigs.fa_assembly.RAST.CDS.2389 and bin71_SPAdes_re-assembly_contigs.fa_assembly.RAST.CDS.2389_mRNA | -
rxn05328_c0: Hexadecanoyl-[acyl-carrier protein]:malonyl-CoA C-acyltransferase(decarboxylating, oxoacyl- and enoyl-reducing) | NADH + H+ + (2E)-Hexadecenoyl-[acp] => NAD + hexadecanoyl-acp | cytosol | 1.3.1.9, 2.3.1.86 | bin71_SPAdes_re-assembly_contigs.fa_assembly.RAST.CDS.525 | -
rxn06033_c0: Oleoyl-[acyl-carrier-protein] hydrolase | H2O + hexadecanoyl-acp => Palmitate + ACP | cytosol | 2.3.1.85, 3.1.2.14 | bin71_SPAdes_re-assembly_contigs.fa_assembly.RAST.CDS.1015 and bin71_SPAdes_re-assembly_contigs.fa_assembly.RAST.CDS.1015_mRNA | -
rxn00947_c0: Palmitate:CoA ligase (AMP-forming) | ATP + CoA + Palmitate => PPi + AMP + H+ + Palmitoyl-CoA | cytosol | 6.2.1.3 | bin71_SPAdes_re-assembly_contigs.fa_assembly.RAST.CDS.2269 and bin71_SPAdes_re-assembly_contigs.fa_assembly.RAST.CDS.2269_mRNA | -

Genes: bin71_SPAdes_re-assembly_contigs.fa_assembly.RAST.CDS.2389, bin71_SPAdes_re-assembly_contigs.fa_assembly.RAST.CDS.2389_mRNA, bin71_SPAdes_re-assembly_contigs.fa_assembly.RAST.CDS.523_mRNA, bin71_SPAdes_re-assembly_contigs.fa_assembly.RAST.CDS.523, bin71_SPAdes_re-assembly_contigs.fa_assembly.RAST.CDS.528_mRNA, bin71_SPAdes_re-assembly_contigs.fa_assembly.RAST.CDS.528, bin71_SPAdes_re-assembly_contigs.fa_assembly.RAST.CDS.2388, bin71_SPAdes_re-assembly_contigs.fa_assembly.RAST.CDS.860, bin71_SPAdes_re-assembly_contigs.fa_assembly.RAST.CDS.2388_mRNA, bin71_SPAdes_re-assembly_contigs.fa_assembly.RAST.CDS.1109, bin71_SPAdes_re-assembly_contigs.fa_assembly.RAST.CDS.860_mRNA, bin71_SPAdes_re-assembly_contigs.fa_assembly.RAST.CDS.525, bin71_SPAdes_re-assembly_contigs.fa_assembly.RAST.CDS.526, bin71_SPAdes_re-assembly_contigs.fa_assembly.RAST.CDS.526_mRNA, bin71_SPAdes_re-assembly_contigs.fa_assembly.RAST.CDS.1015, bin71_SPAdes_re-assembly_contigs.fa_assembly.RAST.CDS.1015_mRNA, bin71_SPAdes_re-assembly_contigs.fa_assembly.RAST.CDS.2269, bin71_SPAdes_re-assembly_contigs.fa_assembly.RAST.CDS.2269_mRNA, bin71_SPAdes_re-assembly_contigs.fa_assembly.RAST.CDS.858, bin71_SPAdes_re-assembly_contigs.fa_assembly.RAST.CDS.126, bin71_SPAdes_re-assembly_contigs.fa_assembly.RAST.CDS.858_mRNA, bin71_SPAdes_re-assembly_contigs.fa_assembly.RAST.CDS.859_mRNA, bin71_SPAdes_re-assembly_contigs.fa_assembly.RAST.CDS.859